Riboflavin metabolism in Spiroplasma culicicola AES-1
Subsystem of KBase model GCF_000565175.1, a genome-scale metabolic model of Spiroplasma culicicola AES-1. It holds 9 reactions and 1 gene.
The model file names no subsystems; reactions are grouped by the subsystem or pathway that their identifiers have in BiGG, VMH, KEGG or MetaCyc, so a group may be only a fragment of its pathway.

1. GTP 7,8-8,9-dihydrolase (diphosphate-forming) (rxn00300_c0), EC 3.5.4.25
   3 H2O + GTP -> PPi + Formate + 3 H+ + 2,5-Diamino-6-(5'-phosphoribosylamino)-4-pyrimidineone  (cytosol)
   KEGG R00425

2. 2,5-Diamino-6-hydroxy-4-(5-phosphoribosylamino)-pyrimidine 2-aminohydrolase (rxn02475_c0), EC 3.5.4.26
   H2O + H+ + 2,5-Diamino-6-(5'-phosphoribosylamino)-4-pyrimidineone -> NH3 + 5-Amino-6--5-phosphoribosylaminouracil  (cytosol)
   KEGG R03459

3. 5-amino-6-(5-phosphoribitylamino)uracil:NADP+ 1'-oxidoreductase (rxn02474_c0), EC 1.1.1.193
   NADPH + H+ + 5-Amino-6--5-phosphoribosylaminouracil -> NADP + 5-Amino-6--5-phosphoribitylaminouracil  (cytosol)
   KEGG R03458

4. pyrimidine phosphatase (rxn05039_c0), EC 3.1.3.-, 3.1.3.104
   H2O + 5-Amino-6--5-phosphoribitylaminouracil -> Phosphate + 4--1-D-Ribitylamino-5-aminouracil  (cytosol)
   KEGG R07280

5. 5-amino-6-(D-ribitylamino)uracil butanedionetransferase (rxn03080_c0), EC 2.5.1.78
   4--1-D-Ribitylamino-5-aminouracil + 3-4-dihydroxy-2-butanone4-phosphate -> 2 H2O + Phosphate + H+ + 6-7-Dimethyl-8--1-D-ribityllumazine  (cytosol)
   KEGG R04457

6. 6,7-Dimethyl-8-(1-D-ribityl)lumazine:6,7-dimethyl-8-(1-D-ribityl)lumazine 2,3-butanediyltransferase (rxn00048_c0), EC 2.5.1.9
   H+ + 2 6-7-Dimethyl-8--1-D-ribityllumazine -> Riboflavin + 4--1-D-Ribitylamino-5-aminouracil  (cytosol)
   KEGG R00066

7. ATP:riboflavin 5'-phosphotransferase (rxn00392_c0), EC 2.7.1.26
   ATP + Riboflavin <-> ADP + FMN + H+  (cytosol)
   Genes: SCULI_RS02145
   KEGG R00549

8. ATP:FMN adenylyltransferase (rxn00122_c0), EC 2.7.7.2
   ATP + FMN -> PPi + FAD  (cytosol)
   Genes: SCULI_RS02145
   KEGG R00161

9. D-ribulose 5-phosphate formate-lyase (L-3,4-dihydroxybutan-2-one 4-phosphate-forming) (rxn05040_c0), EC 4.1.99.12
   D-Ribulose5-phosphate -> Formate + H+ + 3-4-dihydroxy-2-butanone4-phosphate  (cytosol)
   KEGG R07281